Exchange and demand reactions in an organism or community that the file does not name
Subsystem of GCA_023347275.1 (dienerlab/2026_strain_course), a genome-scale metabolic model of an organism or community that the file does not name. It holds 167 reactions.

Boundary reactions, extracellular space, both ways: Phosphate; L-Glutamate; D-Glucose; Heme; Mn2+; Zn2+; L-Lysine; L-Aspartate; Sulfate; L-Arginine; L-Glutamine; Ornithine; Glycerol-3-phosphate; D-Ribose; L-Leucine; Galactose; Putrescine; L-Histidine; L-Proline; Co2+; Xylose; L-Valine; L-Threonine; Maltose; L-Arabinose; Ni2+; Spermidine; Thiamin; L-Isoleucine; fe3; H+; Uracil; Cytidine; Guanosine; L-Malate; Na+; Citrate; L-Alanine; L-Methionine; BIOT; L-Serine; Inosine; Adenosine; Pyruvate; L-Asparagine; Ca2+; Cu2+; Fe2+; D-Fructose; Fumarate; GLCN; Glycine; K+; LACT; Molybdate; L-Rhamnose; Succinate; L-Fucose; Cl-; ddca; Myristic acid; Palmitate; ocdca; octadecenoate; Mg; D-Arabinose; TRHL; Menaquinone 7; D-Mannose; D-Mannitol; Stachyose; Folate; H2O; NH3; CO2; O2; Acetate; Urea; Acetaldehyde; Ethanol; Formaldehyde; H2S; H2; indol; Nitrous oxide; Methanol; CoA; GSH; L-Tryptophan; L-Tyrosine; N-Acetyl-D-glucosamine; CELB; Pyridoxal; Chorismate; Riboflavin; Neu5Ac; GLUM; XAN; Nicotinamide ribonucleotide; Siroheme; PAN; Phenylalanine; 1,2-Diacyl-sn-glycerol dioctadecanoyl.

Boundary reactions, extracellular space, leaves the system: H2S2O3; L-Cysteine; Cd2+; L-Inositol; Amylotriose; Puromycin; Xanthosine; Decanoate; tetradecenoate; hexadecenoate; Hexanoate; octanoate; Hg2+; L-Idonate; Maltotetraose; Pb; Maltoheptaose; Maltodextrin; Taurine; Itaconate; mql7; methymenaquinol 7; methylmenaquinone 7; GABA; Clavulanate; (2,1-beta-D-fructan); beta-Lactose; Lacto-N-biose; starch (n=27, 3xalpha1-6, 23xalpha1-4)-e0; Maltotridecaose-e0; Maltoundecaose-e0; Maltooctaose-e0; Maltohexaose-e0; starch (n=19, 3xalpha1-6, 15xalpha1-4)-e0; N-Acetyl-D-chondrosamine; Cellulose-e0; Xylan-b-1-4-e0; 5-Methylthio-D-ribose; Propionate; (R)-1,2-Propanediol; 1,2-Propanediol; HCN; DMSO; Methyl sulfide; D-Glyceraldehyde; H2O2; NO; Propanal; (CH3)3NO; MTTL; Methane; CO; N2; hn; n-Butanol; Acetone; 1,3-Propanediol; Skatole; Butyrate; L-Phenylalanine; Ribitol; NAD.

Boundary reactions, cytosol, leaves the system: p-Cresol; Biomass.